Mycobacterium tuberculosis H37Rv SEED model (ModelSEED/ProjectNotebooks): Folate Biosynthesis
Organism: Mycobacterium tuberculosis H37Rv
19 reactions and 12 genes.

- L-Glutamine + Chorismate <=> L-Glutamate + ADC in the cytosol. chorismate:L-glutamine aminotransferase (EC 2.6.1.85), encoded by (peg.1007) or (peg.13).
- ATP + L-Glutamate + Tetrahydrofolate => ADP + Phosphate + H+ + THF-L-glutamate in the cytosol. Tetrahydrofolate:L-glutamate gamma-ligase (ADP-forming) (EC 6.3.2.17), encoded by peg.2449.
- ATP + L-Glutamate + Dihydropteroate => ADP + Phosphate + H+ + Dihydrofolate in the cytosol. 7,8-dihydropteroate:L-glutamate ligase (ADP-forming) (EC 6.3.2.12), encoded by peg.2449.
- NADP + Tetrahydrofolate <=> NADPH + H+ + Dihydrofolate in the cytosol. 5,6,7,8-Tetrahydrofolate:NADP+ oxidoreductase (EC 1.5.1.3), encoded by peg.2765.
- NADP + Dihydrofolate <=> NADPH + H+ + Folate in the cytosol. Dihydrofolate:NADP+ oxidoreductase (EC 1.5.1.3), encoded by peg.2765.
- ADC => Pyruvate + H+ + ABEE in the cytosol. 4-amino-4-deoxychorismate pyruvate-lyase (EC 4.1.3.38), encoded by peg.813.
- ABEE + 6-hydroxymethyl dihydropterin <=> H2O + Dihydropteroate in the cytosol. 2-Amino-4-hydroxy-6-hydroxymethyl-7,8-dihydropteridine:4- (EC 2.5.1.15), encoded by peg.3611.
- ABEE + 2-Amino-4-hydroxy-6-hydroxymethyl-7-8-dihydropteridinediphosphate => PPi + Dihydropteroate in the cytosol. 2-Amino-4-hydroxy-6-hydroxymethyl-7,8-dihydropteridine- (EC 2.5.1.15), encoded by peg.3611.
- H2O + dITP => PPi + dIMP in the cytosol. 2'-Deoxyinosine-5'-triphosphate pyrophosphohydrolase (EC 3.6.1.19), encoded by peg.1023.
- H2O + UTP => PPi + UMP in the cytosol. Uridine triphosphate pyrophosphohydrolase (EC 3.6.1.8), encoded by peg.1023.
- H2O + dUTP => PPi + dUMP in the cytosol. dUTP nucleotidohydrolase (EC 3.6.1.19), encoded by (peg.1023) or (peg.2699).
- Dihydroneopterin <=> Glycolaldehyde + 6-hydroxymethyl dihydropterin in the cytosol. 2-Amino-4-hydroxy-6-(D-erythro-1,2,3-trihydroxypropyl)-7,8- (EC 4.1.2.25), encoded by peg.3610.
- ATP + 6-hydroxymethyl dihydropterin <=> AMP + 2-Amino-4-hydroxy-6-hydroxymethyl-7-8-dihydropteridinediphosphate in the cytosol. ATP:2-amino-4-hydroxy-6-hydroxymethyl-7,8-dihydropteridine (EC 2.7.6.3), encoded by peg.3609.
- H2O + dGTP => PPi + dGMP in the cytosol. 2'-Deoxyguanosine 5'-triphosphate pyrophosphohydrolase (EC 3.6.1.19), encoded by peg.1023.
- H2O + Glycine + 5-10-Methylenetetrahydrofolate <=> L-Serine + Tetrahydrofolate in the cytosol. 5,10-Methylenetetrahydrofolate:glycine hydroxymethyltransferase (EC 2.1.2.1), encoded by peg.70.
- H2O + XTP => PPi + XMP in the cytosol. XTP pyrophosphohydrolase (EC 3.6.1.19), encoded by peg.1023.
- NADP + 5-10-Methylenetetrahydrofolate <=> NADPH + 5-10-Methenyltetrahydrofolate in the cytosol. 5,10-methylenetetrahydrofolate:NADP+ oxidoreductase (EC 1.5.1.5), encoded by peg.3359.
- H2O + GTP => PPi + GMP in the cytosol. Guanosine 5'-triphosphate pyrophosphohydrolase (EC 3.6.1.8), encoded by peg.1023.
- H2O + ITP => PPi + IMP in the cytosol. Inosine 5'-triphosphate pyrophosphohydrolase (EC 3.6.1.8), encoded by peg.1023.